Pathway: Metabolic pathways - Parasedimentitalea marina (part 2 of 9)
KEGG pathway sedi01100
Organism: Parasedimentitalea marina (Prokaryotes > Bacteria > Alphaproteobacteria > Parasedimentitalea)
The steps and any description are KEGG's general ones. This genome's genes are matched to them by orthology.

De novo purine biosynthesis, PRPP + glutamine => IMP (module M00048, complete in this genome):
10) 1-(5'-Phosphoribosyl)-5-amino-4-imidazolecarboxamide <=> 1-(5'-Phosphoribosyl)-5-formamido-4-imidazolecarboxamide. 10-Formyltetrahydrofolate + 1-(5'-Phosphoribosyl)-5-amino-4-imidazolecarboxamide <=> Tetrahydrofolate + 1-(5'-Phosphoribosyl)-5-formamido-4-imidazolecarboxamide (R04560, EC 2.1.2.3). Catalysed by phosphoribosylaminoimidazolecarboxamide formyltransferase / IMP cyclohydrolase: purH (EBB79_19270).
11) 1-(5'-Phosphoribosyl)-5-formamido-4-imidazolecarboxamide <=> IMP. IMP + H2O <=> 1-(5'-Phosphoribosyl)-5-formamido-4-imidazolecarboxamide (R01127, EC 3.5.4.10). Catalysed by phosphoribosylaminoimidazolecarboxamide formyltransferase / IMP cyclohydrolase: purH.

Cobalamin biosynthesis, aerobic, uroporphyrinogen III => precorrin 2 => cobyrinate a,c-diamide (module M00925, complete in this genome):
1) Uroporphyrinogen III <=> Precorrin 2. 2 S-Adenosyl-L-methionine + Uroporphyrinogen III <=> 2 S-Adenosyl-L-homocysteine + Precorrin 2 (R03194, EC 2.1.1.107). Catalysed by uroporphyrin-III C-methyltransferase: cobA (EBB79_05390), cobA (EBB79_06965).
2) Precorrin 2 <=> Precorrin 3A. S-Adenosyl-L-methionine + Precorrin 2 <=> S-Adenosyl-L-homocysteine + Precorrin 3A + H+ (R03948, EC 2.1.1.130). Catalysed by precorrin-2/cobalt-factor-2 C20-methyltransferase: cobI (EBB79_05425).
3) Precorrin 3A <=> Precorrin 3B. Precorrin 3A + Oxygen + NADH + H+ <=> Precorrin 3B + NAD+ + H2O (R05217, EC 1.14.13.83). Catalysed by precorrin-3B synthase: cobG (EBB79_05435).
4) Precorrin 3B <=> Precorrin 4. S-Adenosyl-L-methionine + Precorrin 3B <=> S-Adenosyl-L-homocysteine + Precorrin 4 (R05180, EC 2.1.1.131). Catalysed by precorrin-3B C17-methyltransferase / cobalt-factor III methyltransferase: cobJ (EBB79_05420).
5) Precorrin 4 <=> Precorrin 5. S-Adenosyl-L-methionine + Precorrin 4 <=> S-Adenosyl-L-homocysteine + Precorrin 5 (R05181, EC 2.1.1.133). Catalysed by precorrin-4/cobalt-precorrin-4 C11-methyltransferase: cobM (EBB79_05400).
6) Precorrin 5 <=> Precorrin 6X. Precorrin 6X + Acetate + S-Adenosyl-L-homocysteine <=> Precorrin 5 + S-Adenosyl-L-methionine + H2O (R05219, EC 2.1.1.152). Catalysed by precorrin-6A synthase: EBB79_05365.
7) Precorrin 6X <=> Precorrin 6Y. Precorrin 6Y + NADP+ <=> Precorrin 6X + NADPH + H+ (R05150, EC 1.3.1.54). Catalysed by precorrin-6A/cobalt-precorrin-6A reductase: EBB79_05415.
8) Precorrin 6Y <=> Precorrin 8X. 2 S-Adenosyl-L-methionine + Precorrin 6Y <=> 2 S-Adenosyl-L-homocysteine + Precorrin 8X + CO2 (R05149, EC 2.1.1.132). Catalysed by precorrin-6B C5,15-methyltransferase / cobalt-precorrin-6B C5,C15-methyltransferase: cbiE (EBB79_05410).
9) Precorrin 8X <=> Hydrogenobyrinate (R05177, EC 5.4.99.61). Catalysed by precorrin-8X/cobalt-precorrin-8 methylmutase: EBB79_05430.
10) Hydrogenobyrinate <=> Hydrogenobyrinate a,c diamide. Hydrogenobyrinate + 2 L-Glutamine + 2 ATP + 2 H2O <=> Hydrogenobyrinate a,c diamide + 2 Orthophosphate + 2 L-Glutamate + 2 ADP (R05224, EC 6.3.5.9). Catalysed by cobyrinic acid a,c-diamide synthase: EBB79_05395.
11) Hydrogenobyrinate a,c diamide <=> Cob(II)yrinate a,c diamide. Hydrogenobyrinate a,c diamide + Cobalt ion + ATP + H2O <=> Cob(II)yrinate a,c diamide + Orthophosphate + ADP + H+ (R05227, EC 6.6.1.2). Catalysed by cobaltochelatase CobN: cobN (EBB79_05440); cobaltochelatase CobS: cobS (EBB79_06270); cobaltochelatase CobT: cobT (EBB79_06260).

Histidine biosynthesis, PRPP => histidine (module M00026, complete in this genome):
1) 5-Phospho-alpha-D-ribose 1-diphosphate <=> 1-(5-Phospho-D-ribosyl)-ATP. 1-(5-Phospho-D-ribosyl)-ATP + Diphosphate <=> ATP + 5-Phospho-alpha-D-ribose 1-diphosphate (R01071, EC 2.4.2.17). Catalysed by ATP phosphoribosyltransferase: EBB79_17280; ATP phosphoribosyltransferase regulatory subunit: EBB79_17285.
2) 1-(5-Phospho-D-ribosyl)-ATP <=> Phosphoribosyl-AMP. 1-(5-Phospho-D-ribosyl)-ATP + H2O <=> Phosphoribosyl-AMP + Diphosphate (R04035, EC 3.6.1.31). Catalysed by phosphoribosyl-ATP pyrophosphohydrolase: EBB79_05970.
3) Phosphoribosyl-AMP <=> 5-(5-Phospho-D-ribosylaminoformimino)-1-(5-phosphoribosyl)-imidazole-4-carboxamide. Phosphoribosyl-AMP + H2O <=> 5-(5-Phospho-D-ribosylaminoformimino)-1-(5-phosphoribosyl)-imidazole-4-carboxamide (R04037, EC 3.5.4.19). Catalysed by phosphoribosyl-AMP cyclohydrolase: hisI (EBB79_10905).
4) 5-(5-Phospho-D-ribosylaminoformimino)-1-(5-phosphoribosyl)-imidazole-4-carboxamide <=> N-(5'-Phospho-D-1'-ribulosylformimino)-5-amino-1-(5''-phospho-D-ribosyl)-4-imidazolecarboxamide (R04640, EC 5.3.1.16). Catalysed by phosphoribosylformimino-5-aminoimidazole carboxamide ribotide isomerase: hisA (EBB79_05995), EBB79_12255.
5) N-(5'-Phospho-D-1'-ribulosylformimino)-5-amino-1-(5''-phospho-D-ribosyl)-4-imidazolecarboxamide <=> D-erythro-1-(Imidazol-4-yl)glycerol 3-phosphate. N-(5'-Phospho-D-1'-ribulosylformimino)-5-amino-1-(5''-phospho-D-ribosyl)-4-imidazolecarboxamide + L-Glutamine <=> D-erythro-1-(Imidazol-4-yl)glycerol 3-phosphate + 1-(5'-Phosphoribosyl)-5-amino-4-imidazolecarboxamide + L-Glutamate (R04558, EC 4.3.2.10). Catalysed by imidazole glycerol-phosphate synthase subunit HisF: hisF (EBB79_05980); imidazole glycerol-phosphate synthase subunit HisH: hisH (EBB79_06025).
6) D-erythro-1-(Imidazol-4-yl)glycerol 3-phosphate <=> 3-(Imidazol-4-yl)-2-oxopropyl phosphate. D-erythro-1-(Imidazol-4-yl)glycerol 3-phosphate <=> 3-(Imidazol-4-yl)-2-oxopropyl phosphate + H2O (R03457, EC 4.2.1.19). Catalysed by imidazoleglycerol-phosphate dehydratase: hisB (EBB79_06040).
7) 3-(Imidazol-4-yl)-2-oxopropyl phosphate <=> L-Histidinol phosphate. L-Histidinol phosphate + 2-Oxoglutarate <=> 3-(Imidazol-4-yl)-2-oxopropyl phosphate + L-Glutamate (R03243, EC 2.6.1.9). Catalysed by histidinol-phosphate aminotransferase: EBB79_15500, EBB79_16340.
8) L-Histidinol phosphate <=> L-Histidinol. L-Histidinol phosphate + H2O <=> L-Histidinol + Orthophosphate (R03013, EC 3.1.3.15). Catalysed by histidinol-phosphatase: EBB79_05315.
9) L-Histidinol <=> L-Histidinal. L-Histidinol + NAD+ <=> L-Histidinal + NADH + H+ (R03012, EC 1.1.1.23). Catalysed by histidinol dehydrogenase: hisD (EBB79_02860).
10) L-Histidinal <=> L-Histidine. L-Histidinal + H2O + NAD+ <=> L-Histidine + NADH + H+ (R01163, EC 1.1.1.23). Catalysed by histidinol dehydrogenase: hisD.

Lysine biosynthesis, succinyl-DAP pathway, aspartate => lysine (module M00016, complete in this genome):
1) L-Aspartate <=> 4-Phospho-L-aspartate. ATP + L-Aspartate <=> ADP + 4-Phospho-L-aspartate (R00480, EC 2.7.2.4). Catalysed by aspartate kinase: EBB79_14930.
2) 4-Phospho-L-aspartate <=> L-Aspartate 4-semialdehyde. L-Aspartate 4-semialdehyde + Orthophosphate + NADP+ <=> 4-Phospho-L-aspartate + NADPH + H+ (R02291, EC 1.2.1.11). Catalysed by aspartate-semialdehyde dehydrogenase: EBB79_00415.
3) L-Aspartate 4-semialdehyde <=> (2S,4S)-4-Hydroxy-2,3,4,5-tetrahydrodipicolinate. L-Aspartate 4-semialdehyde + Pyruvate <=> (2S,4S)-4-Hydroxy-2,3,4,5-tetrahydrodipicolinate + H2O (R10147, EC 4.3.3.7). Catalysed by 4-hydroxy-tetrahydrodipicolinate synthase: EBB79_18585, EBB79_21320.
4) (2S,4S)-4-Hydroxy-2,3,4,5-tetrahydrodipicolinate <=> 2,3,4,5-Tetrahydrodipicolinate. 2,3,4,5-Tetrahydrodipicolinate + NAD+ + H2O <=> (2S,4S)-4-Hydroxy-2,3,4,5-tetrahydrodipicolinate + NADH + H+ (R04198, EC 1.17.1.8). Catalysed by 4-hydroxy-tetrahydrodipicolinate reductase: EBB79_19295. Alternatively: 2,3,4,5-Tetrahydrodipicolinate + NADP+ + H2O <=> (2S,4S)-4-Hydroxy-2,3,4,5-tetrahydrodipicolinate + NADPH + H+ (R04199, EC 1.17.1.8). Catalysed by 4-hydroxy-tetrahydrodipicolinate reductase: EBB79_19295.
5) 2,3,4,5-Tetrahydrodipicolinate <=> N-Succinyl-2-L-amino-6-oxoheptanedioate. Succinyl-CoA + 2,3,4,5-Tetrahydrodipicolinate + H2O <=> CoA + N-Succinyl-2-L-amino-6-oxoheptanedioate (R04365, EC 2.3.1.117). Catalysed by 2,3,4,5-tetrahydropyridine-2,6-dicarboxylate N-succinyltransferase: dapD (EBB79_21430).
6) N-Succinyl-2-L-amino-6-oxoheptanedioate <=> N-Succinyl-LL-2,6-diaminoheptanedioate. N-Succinyl-LL-2,6-diaminoheptanedioate + 2-Oxoglutarate <=> N-Succinyl-2-L-amino-6-oxoheptanedioate + L-Glutamate (R04475, EC 2.6.1.17). Catalysed by acetylornithine/N-succinyldiaminopimelate aminotransferase: EBB79_15665.
7) N-Succinyl-LL-2,6-diaminoheptanedioate <=> LL-2,6-Diaminoheptanedioate. N-Succinyl-LL-2,6-diaminoheptanedioate + H2O <=> Succinate + LL-2,6-Diaminoheptanedioate (R02734, EC 3.5.1.18). Catalysed by succinyl-diaminopimelate desuccinylase: EBB79_21185.
8) LL-2,6-Diaminoheptanedioate <=> meso-2,6-Diaminoheptanedioate (R02735, EC 5.1.1.7). Catalysed by diaminopimelate epimerase: EBB79_19990.
9) meso-2,6-Diaminoheptanedioate <=> L-Lysine. meso-2,6-Diaminoheptanedioate <=> L-Lysine + CO2 (R00451, EC 4.1.1.20). Catalysed by diaminopimelate decarboxylase: lysA (EBB79_02135).

Cobalamin biosynthesis, cobyrinate a,c-diamide => cobalamin (module M00122, complete in this genome):
1) Cob(II)yrinate a,c diamide <=> Adenosyl cobyrinate a,c diamide. 2 ATP + 2 Cob(II)yrinate a,c diamide + [Reduced NADPH---hemoprotein reductase] <=> 2 Triphosphate + 2 Adenosyl cobyrinate a,c diamide + [Oxidized NADPH---hemoprotein reductase] (R12184, EC 2.5.1.17). Catalysed by cob(I)alamin adenosyltransferase: EBB79_01190; cob(I)alamin adenosyltransferase: cobO (EBB79_05455).
2) Adenosyl cobyrinate a,c diamide <=> Adenosyl cobyrinate hexaamide. Adenosyl cobyrinate a,c diamide + 4 L-Glutamine + 4 ATP + 4 H2O <=> Adenosyl cobyrinate hexaamide + 4 L-Glutamate + 4 Orthophosphate + 4 ADP (R05225, EC 6.3.5.10). Catalysed by adenosylcobyric acid synthase: EBB79_15545.
3) Adenosyl cobyrinate hexaamide <=> Adenosyl cobinamide. ATP + Adenosyl cobyrinate hexaamide + (R)-1-Aminopropan-2-ol <=> ADP + Orthophosphate + Adenosyl cobinamide (R07302, EC 6.3.1.10). Catalysed by cobalamin biosynthesis protein CobC: EBB79_00950; adenosylcobinamide-phosphate synthase: EBB79_00945.
4) Adenosyl cobinamide <=> Adenosyl cobinamide phosphate. Adenosyl cobinamide + ATP <=> Adenosyl cobinamide phosphate + ADP (R05221, EC 2.7.1.156). Catalysed by adenosylcobinamide kinase / adenosylcobinamide-phosphate guanylyltransferase: EBB79_17735. Alternatively: Adenosyl cobinamide + GTP <=> Adenosyl cobinamide phosphate + GDP (R06558, EC 2.7.1.156). Catalysed by adenosylcobinamide kinase / adenosylcobinamide-phosphate guanylyltransferase: EBB79_17735.
  Alternative to steps 3-4: Adenosyl cobyrinate hexaamide <=> Adenosyl cobinamide phosphate. Adenosyl cobyrinate hexaamide + D-1-Aminopropan-2-ol O-phosphate + ATP <=> Adenosyl cobinamide phosphate + ADP + Orthophosphate (R06529, EC 6.3.1.10). Catalysed by cobalamin biosynthesis protein CobC: EBB79_00950; adenosylcobinamide-phosphate synthase: EBB79_00945.
5) Adenosyl cobinamide phosphate <=> Adenosine-GDP-cobinamide. Adenosyl cobinamide phosphate + GTP <=> Adenosine-GDP-cobinamide + Diphosphate (R05222, EC 2.7.7.62). Catalysed by adenosylcobinamide kinase / adenosylcobinamide-phosphate guanylyltransferase: EBB79_17735.
6) New starting compound: Dimethylbenzimidazole <=> N1-(5-Phospho-alpha-D-ribosyl)-5,6-dimethylbenzimidazole. Nicotinate D-ribonucleotide + Dimethylbenzimidazole <=> Nicotinate + N1-(5-Phospho-alpha-D-ribosyl)-5,6-dimethylbenzimidazole + H+ (R04148, EC 2.4.2.21). Catalysed by nicotinate-nucleotide--dimethylbenzimidazole phosphoribosyltransferase: cobT (EBB79_12430).
7) N1-(5-Phospho-alpha-D-ribosyl)-5,6-dimethylbenzimidazole <=> alpha-Ribazole. N1-(5-Phospho-alpha-D-ribosyl)-5,6-dimethylbenzimidazole + H2O <=> alpha-Ribazole + Orthophosphate (R04594, EC 3.1.3.73). Catalysed by alpha-ribazole phosphatase: EBB79_17740.
8) Adenosine-GDP-cobinamide + alpha-Ribazole <=> Cobamide coenzyme. Cobamide coenzyme + GMP <=> Adenosine-GDP-cobinamide + alpha-Ribazole (R05223, EC 2.7.8.26). Catalysed by adenosylcobinamide-GDP ribazoletransferase: EBB79_12435.

Pimeloyl-ACP biosynthesis, BioC-BioH pathway, malonyl-ACP => pimeloyl-ACP (module M00572, complete in this genome):
1) Malonyl-[acyl-carrier protein] <=> Malonyl-[acp] methyl ester. S-Adenosyl-L-methionine + Malonyl-[acyl-carrier protein] <=> S-Adenosyl-L-homocysteine + Malonyl-[acp] methyl ester (R09543, EC 2.1.1.197). Catalysed by malonyl-CoA O-methyltransferase: bioC (EBB79_05760).
2) Malonyl-[acp] methyl ester <=> 3-Ketoglutaryl-[acp] methyl ester. Malonyl-[acp] methyl ester + Malonyl-[acyl-carrier protein] <=> 3-Ketoglutaryl-[acp] methyl ester + CO2 + Acyl-carrier protein (R10115, EC 2.3.1.179, 2.3.1.41). Catalysed by 3-oxoacyl-[acyl-carrier-protein] synthase I: EBB79_17030; 3-oxoacyl-[acyl-carrier-protein] synthase II: fabF.
3) 3-Ketoglutaryl-[acp] methyl ester <=> 3-Hydroxyglutaryl-[acp] methyl ester. 3-Ketoglutaryl-[acp] methyl ester + NADPH + H+ <=> 3-Hydroxyglutaryl-[acp] methyl ester + NADP+ (R10116, EC 1.1.1.100). Catalysed by 3-oxoacyl-[acyl-carrier protein] reductase: EBB79_00135, EBB79_06715, fabG, EBB79_18060, EBB79_21400.
4) 3-Hydroxyglutaryl-[acp] methyl ester <=> Enoylglutaryl-[acp] methyl ester. 3-Hydroxyglutaryl-[acp] methyl ester <=> Enoylglutaryl-[acp] methyl ester + H2O (R10117, EC 4.2.1.59). Catalysed by 3-hydroxyacyl-[acyl-carrier-protein] dehydratase: fabZ.
5) Enoylglutaryl-[acp] methyl ester <=> Glutaryl-[acp] methyl ester. Enoylglutaryl-[acp] methyl ester + NADPH + H+ <=> Glutaryl-[acp] methyl ester + NADP+ (R10118, EC 1.3.1.10). Catalysed by enoyl-[acyl-carrier protein] reductase I: fabI, EBB79_17035.
6) Glutaryl-[acp] methyl ester <=> 3-Ketopimeloyl-[acp] methyl ester. Glutaryl-[acp] methyl ester + Malonyl-[acyl-carrier protein] <=> 3-Ketopimeloyl-[acp] methyl ester + CO2 + Acyl-carrier protein (R10119, EC 2.3.1.179, 2.3.1.41). Catalysed by 3-oxoacyl-[acyl-carrier-protein] synthase I: EBB79_17030; 3-oxoacyl-[acyl-carrier-protein] synthase II: fabF.
7) 3-Ketopimeloyl-[acp] methyl ester <=> 3-Hydroxypimeloyl-[acp] methyl ester. 3-Ketopimeloyl-[acp] methyl ester + NADPH + H+ <=> 3-Hydroxypimeloyl-[acp] methyl ester + NADP+ (R10120, EC 1.1.1.100). Catalysed by 3-oxoacyl-[acyl-carrier protein] reductase: EBB79_00135, EBB79_06715, fabG, EBB79_18060, EBB79_21400.
8) 3-Hydroxypimeloyl-[acp] methyl ester <=> Enoylpimeloyl-[acp] methyl ester. 3-Hydroxypimeloyl-[acp] methyl ester <=> Enoylpimeloyl-[acp] methyl ester + H2O (R10121, EC 4.2.1.59). Catalysed by 3-hydroxyacyl-[acyl-carrier-protein] dehydratase: fabZ.
9) Enoylpimeloyl-[acp] methyl ester <=> Pimeloyl-[acyl-carrier protein] methyl ester. Enoylpimeloyl-[acp] methyl ester + NADPH + H+ <=> Pimeloyl-[acyl-carrier protein] methyl ester + NADP+ (R10122, EC 1.3.1.10). Catalysed by enoyl-[acyl-carrier protein] reductase I: fabI, EBB79_17035.
10) Pimeloyl-[acyl-carrier protein] methyl ester <=> Pimeloyl-[acyl-carrier protein]. Pimeloyl-[acyl-carrier protein] methyl ester + H2O <=> Pimeloyl-[acyl-carrier protein] + Methanol (R09725, EC 3.1.1.85). Catalysed by pimeloyl-[acyl-carrier protein] methyl ester esterase: EBB79_05755.

Methionine biosynthesis, aspartate => homoserine => methionine (module M00017, complete in this genome):
1) L-Aspartate <=> 4-Phospho-L-aspartate. Reaction R00480 (EBB79_14930), as in step 1 of module M00016.
2) 4-Phospho-L-aspartate <=> L-Aspartate 4-semialdehyde. Reaction R02291 (EBB79_00415), as in step 2 of module M00016.
3) L-Aspartate 4-semialdehyde <=> L-Homoserine. L-Homoserine + NAD+ <=> L-Aspartate 4-semialdehyde + NADH + H+ (R01773, EC 1.1.1.3). Catalysed by homoserine dehydrogenase: EBB79_05700. Alternatively: L-Homoserine + NADP+ <=> L-Aspartate 4-semialdehyde + NADPH + H+ (R01775, EC 1.1.1.3). Catalysed by homoserine dehydrogenase: EBB79_05700.
4) L-Homoserine <=> O-Succinyl-L-homoserine. Succinyl-CoA + L-Homoserine <=> CoA + O-Succinyl-L-homoserine (R01777, EC 2.3.1.46). Catalysed by homoserine O-succinyltransferase/O-acetyltransferase: EBB79_09990.
5) O-Succinyl-L-homoserine <=> L-Cystathionine. O-Succinyl-L-homoserine + L-Cysteine <=> L-Cystathionine + Succinate (R03260, EC 2.5.1.48). Catalysed by cystathionine gamma-synthase: EBB79_14825.
6) From the product of step 3: L-Homoserine <=> O-Phospho-L-homoserine. Reaction R01771. No gene is listed for this step.
7) O-Phospho-L-homoserine <=> L-Cystathionine. Reaction R13363. No gene is listed for this step.
8) L-Cystathionine <=> L-Homocysteine. L-Cystathionine + H2O <=> L-Homocysteine + Ammonia + Pyruvate (R01286, EC 4.4.1.13). Catalysed by cysteine-S-conjugate beta-lyase: EBB79_00975.
9) L-Homocysteine <=> L-Methionine. 5-Methyltetrahydrofolate + L-Homocysteine <=> Tetrahydrofolate + L-Methionine (R00946, EC 2.1.1.13). Catalysed by 5-methyltetrahydrofolate--homocysteine methyltransferase: EBB79_10705, bmt (EBB79_11710).

PreQ1 biosynthesis, GTP => 7-Aminomethyl-7-deazaguanine (module M00988, complete in this genome):
1) GTP <=> Formamidopyrimidine nucleoside triphosphate. GTP + H2O <=> Formamidopyrimidine nucleoside triphosphate (R00428, EC 3.5.4.16). Catalysed by GTP cyclohydrolase IB: EBB79_14945.
2) Formamidopyrimidine nucleoside triphosphate <=> 2,5-Diaminopyrimidine nucleoside triphosphate. Formamidopyrimidine nucleoside triphosphate + H2O <=> 2,5-Diaminopyrimidine nucleoside triphosphate + Formate (R05046, EC 3.5.4.16). Catalysed by GTP cyclohydrolase IB: EBB79_14945.
3) 2,5-Diaminopyrimidine nucleoside triphosphate <=> 2,5-Diamino-6-(5'-triphosphoryl-3',4'-trihydroxy-2'-oxopentyl)-amino-4-oxopyrimidine (R05048, EC 3.5.4.16). Catalysed by GTP cyclohydrolase IB: EBB79_14945.
4) 2,5-Diamino-6-(5'-triphosphoryl-3',4'-trihydroxy-2'-oxopentyl)-amino-4-oxopyrimidine <=> 7,8-Dihydroneopterin 3'-triphosphate. 7,8-Dihydroneopterin 3'-triphosphate + H2O <=> 2,5-Diamino-6-(5'-triphosphoryl-3',4'-trihydroxy-2'-oxopentyl)-amino-4-oxopyrimidine (R04639, EC 3.5.4.16). Catalysed by GTP cyclohydrolase IB: EBB79_14945.
5) 7,8-Dihydroneopterin 3'-triphosphate <=> 6-Carboxy-5,6,7,8-tetrahydropterin. 7,8-Dihydroneopterin 3'-triphosphate + H2O <=> 6-Carboxy-5,6,7,8-tetrahydropterin + Acetaldehyde + Triphosphate (R09959, EC 4.1.2.50). Catalysed by 6-pyruvoyltetrahydropterin/6-carboxytetrahydropterin synthase: EBB79_09170.
6) 6-Carboxy-5,6,7,8-tetrahydropterin <=> 7-Carboxy-7-carbaguanine. 6-Carboxy-5,6,7,8-tetrahydropterin <=> 7-Carboxy-7-carbaguanine + Ammonia (R10002, EC 4.3.99.3). Catalysed by 7-carboxy-7-deazaguanine synthase: queE (EBB79_09165).
7) 7-Carboxy-7-carbaguanine <=> 7-Cyano-7-carbaguanine. 2 ATP + Ammonia + 7-Carboxy-7-carbaguanine <=> 2 AMP + 2 Diphosphate + 7-Cyano-7-carbaguanine (R09978, EC 6.3.4.20). Catalysed by 7-cyano-7-deazaguanine synthase: queC (EBB79_09175).
8) 7-Cyano-7-carbaguanine <=> 7-Aminomethyl-7-carbaguanine. 7-Aminomethyl-7-carbaguanine + 2 NADP+ <=> 7-Cyano-7-carbaguanine + 2 NADPH + 2 H+ (R07605, EC 1.7.1.13). Catalysed by 7-cyano-7-deazaguanine reductase: queF (EBB79_09160).

Shikimate pathway, phosphoenolpyruvate + erythrose-4P => chorismate (module M00022, complete in this genome):
1) Phosphoenolpyruvate + D-Erythrose 4-phosphate <=> 2-Dehydro-3-deoxy-D-arabino-heptonate 7-phosphate. Phosphoenolpyruvate + D-Erythrose 4-phosphate + H2O <=> 2-Dehydro-3-deoxy-D-arabino-heptonate 7-phosphate + Orthophosphate (R01826, EC 2.5.1.54). Catalysed by 3-deoxy-7-phosphoheptulonate synthase: EBB79_10620.
2) 2-Dehydro-3-deoxy-D-arabino-heptonate 7-phosphate <=> 3-Dehydroquinate. 2-Dehydro-3-deoxy-D-arabino-heptonate 7-phosphate <=> 3-Dehydroquinate + Orthophosphate (R03083, EC 4.2.3.4). Catalysed by 3-dehydroquinate synthase: EBB79_11065.
3) 3-Dehydroquinate <=> 3-Dehydroshikimate. 3-Dehydroquinate <=> 3-Dehydroshikimate + H2O (R03084, EC 4.2.1.10). Catalysed by 3-dehydroquinate dehydratase II: aroQ (EBB79_10535).
4) 3-Dehydroshikimate <=> Shikimate. Shikimate + NADP+ <=> 3-Dehydroshikimate + NADPH + H+ (R02413, EC 1.1.1.25). Catalysed by shikimate dehydrogenase: EBB79_20700.
5) Shikimate <=> Shikimate 3-phosphate. ATP + Shikimate <=> ADP + Shikimate 3-phosphate (R02412, EC 2.7.1.71). Catalysed by shikimate kinase: EBB79_11070.
6) Shikimate 3-phosphate <=> 5-O-(1-Carboxyvinyl)-3-phosphoshikimate. Phosphoenolpyruvate + Shikimate 3-phosphate <=> Orthophosphate + 5-O-(1-Carboxyvinyl)-3-phosphoshikimate (R03460, EC 2.5.1.19). Catalysed by 3-phosphoshikimate 1-carboxyvinyltransferase: aroA (EBB79_16935).
7) 5-O-(1-Carboxyvinyl)-3-phosphoshikimate <=> Chorismate. 5-O-(1-Carboxyvinyl)-3-phosphoshikimate <=> Chorismate + Orthophosphate (R01714, EC 4.2.3.5). Catalysed by chorismate synthase: EBB79_20055.

UDP-MurNAc biosynthesis, Fru-6P => UDP-MurNAc (module M00995, complete in this genome):
1) D-Fructose 6-phosphate <=> D-Glucosamine 6-phosphate. L-Glutamine + D-Fructose 6-phosphate <=> L-Glutamate + D-Glucosamine 6-phosphate (R00768, EC 2.6.1.16). Catalysed by glutamine---fructose-6-phosphate transaminase (isomerizing): EBB79_03730, glmS (EBB79_06520).
2) D-Glucosamine 6-phosphate <=> alpha-D-Glucosamine 1-phosphate. alpha-D-Glucosamine 1-phosphate <=> D-Glucosamine 6-phosphate (R02060, EC 5.4.2.10). Catalysed by phosphoglucosamine mutase: EBB79_04595.
3) alpha-D-Glucosamine 1-phosphate <=> N-Acetyl-alpha-D-glucosamine 1-phosphate. Acetyl-CoA + alpha-D-Glucosamine 1-phosphate <=> CoA + N-Acetyl-alpha-D-glucosamine 1-phosphate (R05332, EC 2.3.1.157). Catalysed by bifunctional UDP-N-acetylglucosamine pyrophosphorylase / glucosamine-1-phosphate N-acetyltransferase: glmU (EBB79_06525).
4) N-Acetyl-alpha-D-glucosamine 1-phosphate <=> UDP-N-acetyl-alpha-D-glucosamine. UTP + N-Acetyl-alpha-D-glucosamine 1-phosphate <=> Diphosphate + UDP-N-acetyl-alpha-D-glucosamine (R00416, EC 2.7.7.23). Catalysed by bifunctional UDP-N-acetylglucosamine pyrophosphorylase / glucosamine-1-phosphate N-acetyltransferase: glmU.
5) UDP-N-acetyl-alpha-D-glucosamine <=> UDP-N-acetyl-3-(1-carboxyvinyl)-D-glucosamine. Phosphoenolpyruvate + UDP-N-acetyl-alpha-D-glucosamine <=> UDP-N-acetyl-3-(1-carboxyvinyl)-D-glucosamine + Orthophosphate (R00660, EC 2.5.1.7). Catalysed by UDP-N-acetylglucosamine 1-carboxyvinyltransferase: murA (EBB79_02850).
6) UDP-N-acetyl-3-(1-carboxyvinyl)-D-glucosamine <=> UDP-N-acetylmuramate. UDP-N-acetylmuramate + NAD+ <=> UDP-N-acetyl-3-(1-carboxyvinyl)-D-glucosamine + NADH + H+ (R03191, EC 1.3.1.98). Catalysed by UDP-N-acetylmuramate dehydrogenase: murB (EBB79_06195). Alternatively: UDP-N-acetylmuramate + NADP+ <=> UDP-N-acetyl-3-(1-carboxyvinyl)-D-glucosamine + NADPH + H+ (R03192, EC 1.3.1.98). Catalysed by UDP-N-acetylmuramate dehydrogenase: murB.

Tryptophan biosynthesis, chorismate => tryptophan (module M00023, complete in this genome):
1) Chorismate <=> Anthranilate. Chorismate + Ammonia <=> Anthranilate + Pyruvate + H2O (R00985, EC 4.1.3.27). Catalysed by anthranilate synthase component I: EBB79_09885, EBB79_14845; anthranilate synthase component II: EBB79_09870. Alternatively: Chorismate + L-Glutamine <=> Anthranilate + Pyruvate + L-Glutamate (R00986, EC 4.1.3.27). Catalysed by anthranilate synthase component I: EBB79_09885, EBB79_14845; anthranilate synthase component II: EBB79_09870.
2) Anthranilate <=> N-(5-Phospho-D-ribosyl)anthranilate. N-(5-Phospho-D-ribosyl)anthranilate + Diphosphate <=> Anthranilate + 5-Phospho-alpha-D-ribose 1-diphosphate (R01073, EC 2.4.2.18). Catalysed by anthranilate phosphoribosyltransferase: trpD (EBB79_09865).
3) N-(5-Phospho-D-ribosyl)anthranilate <=> 1-(2-Carboxyphenylamino)-1-deoxy-D-ribulose 5-phosphate (R03509, EC 5.3.1.24). Catalysed by phosphoribosylanthranilate isomerase: EBB79_16905.
4) 1-(2-Carboxyphenylamino)-1-deoxy-D-ribulose 5-phosphate <=> Indoleglycerol phosphate. 1-(2-Carboxyphenylamino)-1-deoxy-D-ribulose 5-phosphate <=> Indoleglycerol phosphate + CO2 + H2O (R03508, EC 4.1.1.48). Catalysed by indole-3-glycerol phosphate synthase: trpC (EBB79_09855).
5) Indoleglycerol phosphate <=> L-Tryptophan. L-Serine + Indoleglycerol phosphate <=> L-Tryptophan + D-Glyceraldehyde 3-phosphate + H2O (R02722, EC 4.2.1.20). Catalysed by tryptophan synthase alpha chain: EBB79_16475; tryptophan synthase beta chain: trpB (EBB79_16895); tryptophan synthase beta chain: trpB (EBB79_20825).

Ornithine biosynthesis, glutamate => ornithine (module M00028, complete in this genome):
1) L-Glutamate <=> N-Acetyl-L-glutamate. Acetyl-CoA + L-Glutamate <=> CoA + N-Acetyl-L-glutamate (R00259, EC 2.3.1.1). Catalysed by glutamate N-acetyltransferase / amino-acid N-acetyltransferase: argJ (EBB79_20425).
2) N-Acetyl-L-glutamate <=> N-Acetyl-L-glutamate 5-phosphate. ATP + N-Acetyl-L-glutamate <=> ADP + N-Acetyl-L-glutamate 5-phosphate (R02649, EC 2.7.2.8). Catalysed by acetylglutamate kinase: argB (EBB79_01530).
3) N-Acetyl-L-glutamate 5-phosphate <=> N-Acetyl-L-glutamate 5-semialdehyde. N-Acetyl-L-glutamate 5-semialdehyde + Orthophosphate + NADP+ <=> N-Acetyl-L-glutamate 5-phosphate + NADPH + H+ (R03443, EC 1.2.1.38). Catalysed by N-acetyl-gamma-glutamyl-phosphate reductase: EBB79_09780.
4) N-Acetyl-L-glutamate 5-semialdehyde <=> N-Acetylornithine. N-Acetylornithine + 2-Oxoglutarate <=> N-Acetyl-L-glutamate 5-semialdehyde + L-Glutamate (R02283, EC 2.6.1.11). Catalysed by acetylornithine/N-succinyldiaminopimelate aminotransferase: EBB79_15665.
5) N-Acetylornithine <=> L-Ornithine. N-Acetylornithine + H2O <=> Acetate + L-Ornithine (R00669, EC 3.5.1.16). Catalysed by acetylornithine deacetylase: argE (EBB79_06480), argE (EBB79_22975). Alternatively: N-Acetylornithine + L-Glutamate <=> L-Ornithine + N-Acetyl-L-glutamate (R02282, EC 2.3.1.35). Catalysed by glutamate N-acetyltransferase / amino-acid N-acetyltransferase: argJ.

Pyrimidine degradation, uracil => beta-alanine, thymine => 3-aminoisobutanoate (module M00046, complete in this genome):
1) Uracil <=> 5,6-Dihydrouracil. 5,6-Dihydrouracil + NAD+ <=> Uracil + NADH + H+ (R00977, EC 1.3.1.1). Catalysed by dihydropyrimidine dehydrogenase (NAD+) subunit PreT: EBB79_07765; dihydropyrimidine dehydrogenase (NAD+) subunit PreA: preA (EBB79_07770).
2) 5,6-Dihydrouracil <=> 3-Ureidopropionate. 5,6-Dihydrouracil + H2O <=> 3-Ureidopropionate (R02269, EC 3.5.2.2). Catalysed by dihydropyrimidinase: hydA (EBB79_07785).
3) 3-Ureidopropionate <=> beta-Alanine. 3-Ureidopropionate + H2O <=> beta-Alanine + CO2 + Ammonia (R00905, EC 3.5.1.6). Catalysed by beta-ureidopropionase / N-carbamoyl-L-amino-acid hydrolase: EBB79_07780, EBB79_19180.
4) New starting compound: Thymine <=> (R)-5,6-Dihydrothymine. (R)-5,6-Dihydrothymine + NAD+ <=> Thymine + NADH + H+ (R11026, EC 1.3.1.1). Catalysed by dihydropyrimidine dehydrogenase (NAD+) subunit PreT: EBB79_07765; dihydropyrimidine dehydrogenase (NAD+) subunit PreA: preA.
5) (R)-5,6-Dihydrothymine <=> (R)-3-Ureidoisobutyrate. (R)-5,6-Dihydrothymine + H2O <=> (R)-3-Ureidoisobutyrate (R03055, EC 3.5.2.2). Catalysed by dihydropyrimidinase: hydA.
6) (R)-3-Ureidoisobutyrate <=> (R)-3-Amino-2-methylpropanoate. (R)-3-Ureidoisobutyrate + H2O <=> (R)-3-Amino-2-methylpropanoate + CO2 + Ammonia (R04666, EC 3.5.1.6). Catalysed by beta-ureidopropionase / N-carbamoyl-L-amino-acid hydrolase: EBB79_07780, EBB79_19180.

Denitrification, nitrate => nitrogen (module M00529, complete in this genome):
1) Nitrate <=> Nitrite. Nitrite + Acceptor + H2O <=> Nitrate + Reduced acceptor (R00798, EC 1.7.99.-). Catalysed by assimilatory nitrate reductase catalytic subunit: EBB79_19895; nitrate reductase (cytochrome): napA (EBB79_05805); nitrate reductase (cytochrome), electron transfer subunit: EBB79_05810.
  Alternative to step 1: Nitrate <=> Nitrite. 2 Ferrocytochrome + Nitrate <=> 2 Ferricytochrome + Nitrite + H2O (R03071, EC 1.9.6.1). Catalysed by nitrate reductase (cytochrome): napA.
2) Nitrite <=> Nitric oxide. Nitric oxide + H2O + Ferricytochrome c <=> Nitrite + Ferrocytochrome c + H+ (R00783, EC 1.7.2.1). Catalysed by nitrite reductase (NO-forming): nirK (EBB79_12415). Alternatively: Nitric oxide + H2O + Oxidized azurin <=> Nitrite + Reduced azurin + H+ (R00785, EC 1.7.2.1). Catalysed by nitrite reductase (NO-forming): nirK.
3) Nitric oxide <=> Nitrous oxide. 2 Nitric oxide + 2 Ferrocytochrome c + 2 H+ <=> Nitrous oxide + 2 Ferricytochrome c + H2O (R00294, EC 1.7.2.5). Catalysed by nitric oxide reductase subunit C: EBB79_11145, EBB79_12400; nitric oxide reductase subunit B: EBB79_11140.
4) Nitrous oxide <=> Nitrogen. Nitrogen + 2 Ferricytochrome c + H2O <=> Nitrous oxide + 2 Ferrocytochrome c + 2 H+ (R02804, EC 1.7.2.4). Catalysed by nitrous-oxide reductase: nosZ (EBB79_03630).

Adenine ribonucleotide degradation, AMP => Urate (module M00958, complete in this genome):
1) AMP <=> IMP. Reaction R00181. No gene is listed for this step.
2) IMP <=> Inosine. IMP + H2O <=> Inosine + Orthophosphate (R01126, EC 3.1.3.5). Catalysed by 5'/3'-nucleotidase: surE (EBB79_06785); 5'-nucleotidase / UDP-sugar diphosphatase: EBB79_07500.
3) From the substrate of step 1: AMP <=> Adenosine. AMP + H2O <=> Adenosine + Orthophosphate (R00183, EC 3.1.3.5). Catalysed by 5'/3'-nucleotidase: surE; 5'-nucleotidase / UDP-sugar diphosphatase: EBB79_07500.
4) Adenosine <=> Inosine. Adenosine + H2O <=> Inosine + Ammonia (R01560, EC 3.5.4.4). Catalysed by adenosine deaminase: EBB79_07385; purine-nucleoside/S-methyl-5'-thioadenosine phosphorylase / adenosine deaminase: pgeF (EBB79_15870).
5) Inosine <=> Hypoxanthine. Inosine + Orthophosphate <=> Hypoxanthine + alpha-D-Ribose 1-phosphate (R01863, EC 2.4.2.1). Catalysed by purine-nucleoside phosphorylase: deoD (EBB79_02305); purine-nucleoside/S-methyl-5'-thioadenosine phosphorylase / adenosine deaminase: pgeF.
6) Hypoxanthine <=> Xanthine. Hypoxanthine + NAD+ + H2O <=> Xanthine + NADH + H+ (R01768, EC 1.17.1.4). Catalysed by xanthine dehydrogenase small subunit: xdhA (EBB79_17310); xanthine dehydrogenase large subunit: xdhB (EBB79_17315).
7) Xanthine <=> Urate. Xanthine + NAD+ + H2O <=> Urate + NADH + H+ (R02103, EC 1.17.1.4). Catalysed by xanthine dehydrogenase small subunit: xdhA; xanthine dehydrogenase large subunit: xdhB.

Guanine ribonucleotide biosynthesis, IMP => GDP,GTP (module M00050, complete in this genome):
1) IMP <=> Xanthosine 5'-phosphate. IMP + NAD+ + H2O <=> Xanthosine 5'-phosphate + NADH + H+ (R01130, EC 1.1.1.205). Catalysed by IMP dehydrogenase: guaB (EBB79_10290).
2) Xanthosine 5'-phosphate <=> GMP. ATP + Xanthosine 5'-phosphate + Ammonia <=> AMP + Diphosphate + GMP (R01230, EC 6.3.5.2). Catalysed by GMP synthase (glutamine-hydrolysing): EBB79_10010. Alternatively: ATP + Xanthosine 5'-phosphate + L-Glutamine + H2O <=> AMP + Diphosphate + GMP + L-Glutamate (R01231, EC 6.3.5.2). Catalysed by GMP synthase (glutamine-hydrolysing): EBB79_10010.
3) GMP <=> GDP. ATP + GMP <=> ADP + GDP (R00332, EC 2.7.4.8). Catalysed by guanylate kinase: EBB79_10605.
4) GDP <=> GTP. ATP + GDP <=> ADP + GTP (R00330, EC 2.7.4.6). Catalysed by nucleoside-diphosphate kinase: EBB79_09680.
